Benzoate degradation in Acinetobacter pittii ANC 3678
Subsystem of AGORA2 Acinetobacter pittii ANC 3678, a genome-scale metabolic model of Acinetobacter pittii ANC 3678, version 2.01. It holds 17 reactions and 24 genes.

1. 2-Oxo-2,5-dihydrofuran-5-acetate delta3-delat2-isomerase (25K5O2AI), EC 5.3.3.4
   Muconolactone <-> 5-Oxo-4,5-dihydrofuran-2-acetate  (cytosol)
   Genes: F930_RS15400

2. 3-oxoadipate enol-lactone hydrolase (OXOAEL), EC 3.1.1.24
   5-Oxo-4,5-dihydrofuran-2-acetate + H2O -> 3-Oxoadipate + H+  (cytosol)
   Genes: F930_RS15200 or F930_RS15375

3. protocatechuate 3,4-dioxygenase (34DCCBR), EC 1.13.11.3
   Protocatechuate + O2 -> 3-Carboxy-cis,cis-muconate + 2 H+  (cytosol)
   Genes: F930_RS15220 or F930_RS15215

4. 2-Carboxy-2,5-dihydro-5-oxofuran-2-acetate lyase (decyclizing) (PCAB), EC 5.5.1.2
   2-Carboxy-2,5-dihydro-5-oxofuran-2-acetate <-> 3-Carboxy-cis,cis-muconate + H+  (cytosol)
   Genes: F930_RS15195 or WP_005069065.1

5. 3-oxoadipyl-CoA thiolase (3OXCOAT), EC 2.3.1.174
   CoA + 3-Oxoadipyl-CoA -> Acetyl-CoA + Succinyl-CoA  (cytosol)

6. benzoate 1,2-dioxygenase (BZ12DOX), EC 1.14.12.10
   benzoate + H+ + NADH + O2 -> cis-1,2-dihydroxycyclohexa-3,5-diene-1-carboxylate + NAD+  (cytosol)
   Genes: (F930_RS15770 or F930_RS18530) or (F930_RS15765 or F930_RS18525 or F930_RS15330)

7. 1,2-dihydrodihydroxybenzoate dehydrogenase (BZDIOLDH), EC 1.3.1.25
   cis-1,2-dihydroxycyclohexa-3,5-diene-1-carboxylate + NAD+ -> Catechol + CO2 + H+ + NADH  (cytosol)
   Genes: F930_RS18540 or F930_RS15740

8. catechol 1,2-dioxygenase (CATDOX), EC 1.13.11.1
   Catechol + O2 -> cis,cis-Muconate + H+  (cytosol)
   Genes: (WP_005069135.1 or F930_RS15395) or (WP_005069135.1 or F930_RS15395)

9. muconate cycloisomerase (MUCCYCI), EC 5.5.1.1
   cis,cis-Muconate + H+ <-> mucolactone  (cytosol)
   Genes: F930_RS15405

10. Benzoate 1,2-dioxygenase, NADP (BZ12DOXy), EC 1.14.12.10
   benzoate + H+ + NADPH + O2 -> cis-1,2-dihydroxycyclohexa-3,5-diene-1-carboxylate + NADP+  (cytosol)
   Genes: (F930_RS15770 or F930_RS18530) or (F930_RS18525 or F930_RS15330 or F930_RS15765)

11. benzoylformate carboxy-lyase (BZLFCL)
   Benzoylformate + H+ <-> Benzaldehyde + CO2  (cytosol)
   Genes: F930_RS20370

12. 4-carboxymuconolactone decarboxylase (CMLDC), EC 4.1.1.44
   2-Carboxy-2,5-dihydro-5-oxofuran-2-acetate + H+ -> 5-Oxo-4,5-dihydrofuran-2-acetate + CO2  (cytosol)
   Genes: (F930_RS12880 or F930_RS15210 or WP_000043120.1 or WP_000997505.1) or WP_005068087.1

13. catechol:oxygen 1,2-oxidoreductase (CTCHLOOR)
   3-Chlorocatechol + O2 <-> 2-Chloro-cis,cis-muconate + 2 H+  (cytosol)
   Genes: F930_RS15395 or WP_005069135.1

14. catechol:oxygen 1,2-oxidoreductase (CTCHLOR)
   O2 + 3,4,6-Trichlorocatechol <-> 2 H+ + 2,3,5-Trichloro-cis,cis-muconate  (cytosol)
   Genes: F930_RS15395 or WP_005069135.1

15. catechol 1,2-dioxygenase (CTCLDO)
   4-Chlorocatechol + O2 <-> 3-Chloro-cis,cis-muconate + 2 H+  (cytosol)
   Genes: WP_005069135.1 or F930_RS15395

16. 4-hydroxy-3-polyprenylbenzoate carboxy-lyase (HPPBZCL)
   2-Polyprenylphenol + CO2 <-> 4-Hydroxy-3-polyprenylbenzoate + H+  (cytosol)
   Genes: WP_005068375.1

17. 4-Oxalocrotonate decarboxylase (OXALCDCL)
   H2O + H+ + 4-Oxalocrotonate <-> 4-Hydroxy-2-oxopentanoate + CO2  (cytosol)
   Genes: WP_005068375.1

Genes: F930_RS15400, F930_RS15220, F930_RS15215, F930_RS15770, F930_RS18530, F930_RS15765, F930_RS18525, F930_RS15330, F930_RS18540, F930_RS15740, F930_RS20370, WP_005069135.1, F930_RS15395, F930_RS12880, F930_RS15210, WP_000043120.1, WP_000997505.1, WP_005068087.1, WP_005068375.1, F930_RS15405, F930_RS15200, F930_RS15375, F930_RS15195, WP_005069065.1